blankName (saracardoso/Metabolic_Models): Valine, leucine, and isoleucine metabolism
Organism: Homo sapiens
52 reactions and 48 genes.

1. MAR03747, EC 2.6.1.42
   AKG + valine -> 3-methyl-2-oxobutyrate + glutamate  (cytosol)
   Genes: BCAT1

2. Formation of 2-Hydroxy-Isovalerate (MAR11479), EC 1.1.1.27
   3-methyl-2-oxobutyrate + H+ + NADH <-> NAD+ + 2-Hydroxy-Isovalerate  (cytosol)
   Genes: (LDHB and LDHA) or LDHB or LDHA or UEVLD or LDHC or LDHAL6A or LDHAL6B
   Evidence: PMID 1429566

3. MAR03777, EC 2.6.1.42
   AKG + isoleucine -> 2-oxo-3-methylvalerate + glutamate  (cytosol)
   Genes: BCAT1

4. Formation of 2-Hydroxy-3-Methyl-Valerate (MAR11476), EC 1.1.1.27
   2-oxo-3-methylvalerate + H+ + NADH -> NAD+ + 2-Hydroxy-3-Methyl-Valerate  (cytosol)
   Genes: (LDHB and LDHA) or LDHB or LDHA or UEVLD or LDHC or LDHAL6A or LDHAL6B
   Evidence: PMID 1429566 Closed in the default model.

5. MAR04797, EC 1.2.1.3
   2-methyl-3-oxopropanoate + H2O + NAD+ -> 2 H+ + methylmalonate + NADH  (cytosol)
   Genes: ALDH3A2 or ALDH2 or ALDH1B1 or ALDH9A1 or ALDH7A1
   Evidence: PMID 10947204, 10989432, 1527093, 16683190, 8120000, 8155713, 8634152, 9787093 Closed in the default model.

6. MAR06923, EC 2.6.1.42, 2.6.1.6
   AKG + leucine -> 4-methyl-2-oxopentanoate + glutamate  (cytosol)
   Genes: BCAT1

7. MAR06924, EC 1.13.11.-
   4-methyl-2-oxopentanoate + O2 -> beta-hydroxy-beta-methylbutyrate + CO2  (cytosol)
   Genes: ALOXE3 or ALOX12B or IDO2
   Evidence: PMID 11027593, 11027593, 11027593, 11027593

8. MAR03769, EC 1.3.8.4
   3-methylcrotonyl-CoA + ubiquinol -> isovaleryl-CoA + ubiquinone  (mitochondria)
   Genes: IVD
   Evidence: PMID 3597357, 9214289 Closed in the default model.

9. MAR03773, EC 6.4.1.4
   3-methylcrotonyl-CoA + ATP + HCO3- -> 3-methylglutaconyl-CoA + ADP + H+ + Pi  (mitochondria)
   Genes: MCCC1 and MCCC2
   Evidence: PMID 11401427

10. MAR03775, EC 4.2.1.18
   3-methylglutaconyl-CoA + H2O <-> HMG-CoA  (mitochondria)
   Genes: AUH
   Evidence: PMID 3071703

11. Formation of 3-Methyl-Glutaconate (MAR11495)
   3-methylglutaconyl-CoA + H2O -> CoA + H+ + 3-Methyl-Glutaconate  (mitochondria)
   Evidence: PMID 7603789 Closed in the default model.

12. MAR03790, EC 1.2.3.1
   2-methyl-3-oxopropanoate + H2O + O2 -> H+ + H2O2 + methylmalonate  (cytosol)
   Genes: AOX1
   Evidence: PMID 11569919, 16143537 Closed in the default model.

13. Glycine N-Acyltransferase, Phenylacetate (MAR09941), EC 2.3.1.13
   glycine + phenylacetyl-CoA -> CoA + H+ + Phenylacetylglycine_phacgly  (cytosol) Closed in the default model.

14. Formation of 3-Hydroxy-3-Methyl-Glutarate (MAR11492)
   H2O + HMG-CoA -> CoA + H+ + 3-Hydroxy-3-Methyl-Glutarate  (cytosol)
   Evidence: PMID 11755680, 20470824

15. Formation of 3-Methyl-Glutarate (MAR11499)
   H+ + NADPH + 3-Methyl-Glutaconate -> NADP+ + 3-Methyl-Glutarate  (cytosol)
   Evidence: PMID 20882351, 21050883 Closed in the default model.

16. Formation of 3-Hydroxy-Isovalerate (MAR11525)
   H2O + 3-Hydroxyisovaleryl Coenzyme A -> CoA + H+ + 3-Hydroxyisovaleric Acid  (mitochondria)
   Evidence: PMID 4684367, 7116632 Closed in the default model.

17. MAR03206, EC 2.3.1.16
   2-methylacetoacetyl-CoA + CoA -> acetyl-CoA + propanoyl-CoA  (mitochondria)
   Genes: HADHA and HADHB and ACAA2
   Evidence: PMID 10064897, 1121274, 15043762, 2575092, 6378901, 7958339

18. Acetylation of Isoleucine (MAR10412)
   acetyl-CoA + isoleucine -> CoA + H+ + Acetyl Isoleucine (Chemspider Id: 9964364)  (mitochondria)
   Evidence: PMID 24816252 Closed in the default model.

19. Acetylation of Leucine (MAR10416)
   acetyl-CoA + leucine -> CoA + H+ + N-Acetylleucine  (mitochondria)
   Evidence: PMID 24816252 Closed in the default model.

20. MAR03208, EC 6.4.1.3
   ATP + HCO3- + propanoyl-CoA -> ADP + H+ + methylmalonyl-CoA + Pi  (mitochondria)
   Genes: PCCB and PCCA
   Evidence: PMID 2740237, 6765947 Closed in the default model.

21. MAR03213, EC 5.1.99.1
   methylmalonyl-CoA -> (R)-methylmalonyl-CoA  (mitochondria)
   Genes: MCEE
   Evidence: PMID 11481338, 2862845, 3071715, 13934211, 11481338 Closed in the default model.

22. MAR03215, EC 5.4.99.2
   (R)-methylmalonyl-CoA -> succinyl-CoA  (mitochondria)
   Genes: MMUT
   Evidence: PMID 2453061, 6124211, 9285782 Closed in the default model.

23. MAR08787, EC 4.1.1.9
   H+ + methylmalonyl-CoA -> CO2 + propanoyl-CoA  (mitochondria)
   Genes: MLYCD Closed in the default model.

24. MAR03211, EC 1.3.8.7
   propanoyl-CoA + ubiquinone -> acrylyl-CoA + ubiquinol  (mitochondria)
   Genes: ACADM
   Evidence: PMID 10502673, 3597357, 4062874 Closed in the default model.

25. MAR03796, EC 6.2.1.1, 6.2.1.17
   AMP + H+ + propanoyl-CoA -> CoA + propinol adenylate  (mitochondria)
   Genes: ACSS3 or ACSS2 or ACSS1
   Evidence: PMID 10843999, 1924964, 2009071, 2884217, 7341659 Closed in the default model.

26. (S)-Methylmalonyl Coenzyme A Hydrolase (MAR02146), EC 3.1.2.17
   H2O + methylmalonyl-CoA -> CoA + H+ + methylmalonate  (mitochondria)
   Evidence: PMID 3071714, 6885824 Closed in the default model.

27. MAR03763, EC 3.1.2.17, 1.2.1.18
   CoA + H+ + methylmalonate -> (R)-methylmalonyl-CoA + H2O  (mitochondria)
   Genes: ALDH6A1
   Evidence: PMID 3071714, 6885824 Closed in the default model.

28. MAR03744, EC 2.6.1.42
   AKG + valine -> 3-methyl-2-oxobutyrate + glutamate  (mitochondria)
   Genes: BCAT2
   Evidence: PMID 12234469, 12504794, 8938168, 9681479, 974100 Closed in the default model.

29. MAR03748, EC 1.2.1.25
   3-methyl-2-oxobutyrate + CoA + NAD+ -> CO2 + isobutyryl-CoA + NADH  (mitochondria)
   Genes: BCKDHB and TMEM91 and BCKDHA

30. MAR06417, EC 2.3.1.168
   CoA + S-(2-methylpropanoyl)-dihydrolipoamide <-> dihydrolipoamide + isobutyryl-CoA  (mitochondria)
   Genes: DBT
   Evidence: PMID 9665099, 2699399, 9665099, 2699399

31. MAR03751, EC 1.3.8.1, 1.3.99.12
   isobutyryl-CoA + ubiquinone -> methacrylyl-CoA + ubiquinol  (mitochondria)
   Genes: ACADS or ACADSB
   Evidence: PMID 12855692, 6401712, 6874697, 3597357 Closed in the default model.

32. MAR03753, EC 4.2.1.17
   H2O + methacrylyl-CoA -> 3-hydroxyisobutyryl-CoA  (mitochondria)
   Genes: HADHA and EHHADH and ECHS1
   Evidence: PMID 10671535, 12467702

33. MAR03755, EC 3.1.2.4
   3-hydroxyisobutyryl-CoA + H2O -> 3-hydroxyisobutyrate + CoA + H+  (mitochondria)
   Genes: HIBCH
   Evidence: PMID 11580916, 8188708

34. MAR03757, EC 1.1.1.31, 1.1.1.35
   3-hydroxyisobutyrate + NAD+ -> 2-methyl-3-oxopropanoate + H+ + NADH  (mitochondria)
   Genes: HSD17B10 or HIBADH or HADH
   Evidence: PMID 10329704, 10989433, 16466957, 16794601, 6773478, 8313870, 8687463

35. MAR03761, EC 1.2.1.18
   2-methyl-3-oxopropanoate + CoA + NAD+ -> (R)-methylmalonyl-CoA + H+ + NADH  (mitochondria)
   Genes: ALDH6A1
   Evidence: PMID 10989432, 2768248 Closed in the default model.

36. MAR03795, EC 1.2.1.27
   2-methyl-3-oxopropanoate + CoA + NAD+ -> CO2 + NADH + propanoyl-CoA  (mitochondria)
   Genes: ALDH6A1
   Evidence: PMID 10989432, 1527093, 2768248, 8120000 Closed in the default model.

37. MAR08088, EC 2.6.1.22
   2-methyl-3-oxopropanoate + glutamate <-> AKG + L-3-amino-isobutanoate  (mitochondria)
   Genes: ABAT

38. MAR03778, EC 2.6.1.42
   AKG + isoleucine -> 2-oxo-3-methylvalerate + glutamate  (mitochondria)
   Genes: BCAT2
   Evidence: PMID 12234469, 12504794, 8938168, 9681479, 974100 Closed in the default model.

39. MAR06419, EC 1.2.4.4
   2-oxo-3-methylvalerate + H+ + lipoamide -> CO2 + S-(2-methylbutanoyl)-dihydrolipoamide  (mitochondria)
   Genes: BCKDHB and TMEM91 and BCKDHA
   Evidence: PMID 11839747, 12387880, 15576032

40. MAR06420, EC 2.3.1.168
   CoA + S-(2-methylbutanoyl)-dihydrolipoamide -> 2-methylbutyryl-CoA + dihydrolipoamide  (mitochondria)
   Genes: DBT
   Evidence: PMID 1943690

41. MAR03783, EC 1.3.8.1, 1.3.99.12
   2-methylbutyryl-CoA + ubiquinone -> tiglyl-CoA + ubiquinol  (mitochondria)
   Genes: ACADS or ACADSB
   Evidence: PMID 6401712 Closed in the default model.

42. MAR03785, EC 4.2.1.17
   H2O + tiglyl-CoA -> (S)-3-hydroxy-2-methylbutyryl-CoA  (mitochondria)
   Genes: HADHA and EHHADH and ECHS1
   Evidence: PMID 10671535, 12467702

43. MAR03823, EC 1.1.1.178, 1.1.1.35
   (S)-3-hydroxy-2-methylbutyryl-CoA + NAD+ <-> 2-methylacetoacetyl-CoA + H+ + NADH  (mitochondria)
   Genes: HSD17B10 or HADH
   Evidence: PMID 10329704, 7639524, 8687463

44. Formation of 2-Methyl-3-Hydroxy-Butyrate (MAR11482)
   (S)-3-hydroxy-2-methylbutyryl-CoA + H2O -> CoA + H+ + 2-Methyl-3-Hydroxy-Butyrate  (mitochondria)
   Evidence: PMID 10755375, 1861461, 8487503 Closed in the default model.

45. MAR03780, EC 1.2.1.25
   2-oxo-3-methylvalerate + CoA + NAD+ -> 2-methylbutyryl-CoA + CO2 + NADH  (mitochondria)
   Genes: BCKDHB and TMEM91 and BCKDHA

46. MAR03792, EC 2.6.1.22, 2.6.1.40
   2-methyl-3-oxopropanoate + glutamate <-> AKG + D-3-amino-isobutanoate  (mitochondria)
   Genes: AGXT2 or ABAT
   Evidence: PMID 5773299

47. MAR03765, EC 2.6.1.42, 2.6.1.6
   AKG + leucine -> 4-methyl-2-oxopentanoate + glutamate  (mitochondria)
   Genes: BCAT2
   Evidence: PMID 12234469, 12504794, 8938168, 9681479, 974100 Closed in the default model.

48. MAR06421, EC 1.2.4.4
   4-methyl-2-oxopentanoate + H+ + lipoamide -> CO2 + S-(3-methylbutanoyl)-dihydrolipoamide  (mitochondria)
   Genes: BCKDHB and TMEM91 and BCKDHA
   Evidence: PMID 11839747, 12387880, 15576032

49. MAR06422, EC 2.3.1.168
   CoA + S-(3-methylbutanoyl)-dihydrolipoamide -> dihydrolipoamide + isovaleryl-CoA  (mitochondria)
   Genes: DBT
   Evidence: PMID 1943690

50. MAR03767, EC 1.2.1.25
   4-methyl-2-oxopentanoate + CoA + NAD+ -> CO2 + isovaleryl-CoA + NADH  (mitochondria)
   Genes: BCKDHB and TMEM91 and BCKDHA

51. MAR03759, EC 1.2.1.3, 1.2.3.1
   2-methyl-3-oxopropanoate + H2O + NAD+ -> 2 H+ + methylmalonate + NADH  (mitochondria)
   Genes: ALDH3A2 or ALDH2 or ALDH1B1 or AOX1 or ALDH9A1 or ALDH7A1
   Evidence: PMID 10947204, 10989432, 1527093, 16683190, 8120000, 8155713, 8634152, 9787093

52. MAR06416, EC 1.2.4.4
   3-methyl-2-oxobutyrate + H+ + lipoamide -> CO2 + S-(2-methylpropanoyl)-dihydrolipoamide  (mitochondria)
   Genes: BCKDHB and TMEM91 and BCKDHA
   Evidence: PMID 11839747, 12387880, 15576032